Vitamin B6 metabolism in Staphylococcus caprae
Subsystem of 29380.14 (emmamglass/ProbioticsAndWomensHealth), a genome-scale metabolic model of Staphylococcus caprae. It holds 7 reactions and 6 genes.
The model file names no subsystems; reactions are grouped by the subsystem or pathway that their identifiers have in BiGG, VMH, KEGG or MetaCyc, so a group may be only a fragment of its pathway.
Gene identifiers with a prefix, such as rhj:HZY79_12550, appear to be sequence matches in KEGG and can belong to other species.

1. NAD-dependent threonine 4-phosphate dehydrogenase, EC 1.1.1.262
   4-(Phosphonooxy)-threonine + NAD <=> 2-Amino-3-oxo-4-phosphonooxybutyrate + NADH + H+  (cytosol)
   Genes: rhj:HZY79_12550

2. rxn05116
   H+ + 2-Amino-3-oxo-4-phosphonooxybutyrate => 3-Amino-2-oxopropyl phosphate + CO2  (cytosol)
   Genes: rhj:HZY79_12550

3. 2.7.1.35 (Plastidal), EC 2.7.1.-
   Pyridoxol + ATP <=> Pyridoxine phosphate + ADP + H+  (cytosol)
   Genes: scar:DWB96_11635

4. 2.7.1.35 (Plastidal)
   PM + ATP <=> Pyridoxamine phosphate + ADP + H+  (cytosol)
   Genes: scar:DWB96_11635

5. PYRIDOXINE-4-DEHYDROGENASE-RXN, EC 1.1.1.65
   NADP + Pyridoxol <=> NADPH + H+ + Pyridoxal  (cytosol)
   Genes: pcay:FRD00_18030 or eda:GWR55_17120

6. Rxnbwi-11.D, EC 2.7.1.35
   Pyridoxal + ATP <=> Pyridoxal phosphate + ADP + H+  (cytosol)
   Genes: scar:DWB96_11635

7. O-Phospho-4-hydroxy-L-threonine phospho-lyase (adding water), EC 4.2.3.1
   H2O + 4-(Phosphonooxy)-threonine => 4-Hydroxy-L-threonine + Phosphate  (cytosol)
   Genes: scar:DWB96_07725 or ton:TON_0166

Genes: rhj:HZY79_12550, scar:DWB96_11635, pcay:FRD00_18030, eda:GWR55_17120, scar:DWB96_07725, ton:TON_0166